One subsystem of SRR9220699.asm1 (Gibbons-Lab/2021_microbiome_course_data), a genome-scale metabolic model of an organism or community that the file does not name: 206 reactions and 142 genes (part 1 of 2).
The model file names no subsystems; reactions are grouped by the subsystem or pathway that their identifiers have in BiGG, VMH, KEGG or MetaCyc, so a group may be only a fragment of its pathway.

1. 1,2 diacylglycerol transport via flipping (periplasm to cytoplasm, n-C12:0)
   1,2-Diacyl-sn-glycerol (didodecanoyl, n-C12:0) [periplasm] → 1,2-Diacyl-sn-glycerol (didodecanoyl, n-C12:0) [cytosol]
   MetaNetX MNXR94675

2. 1,2 diacylglycerol transport via flipping (periplasm to cytoplasm, n-C14:0)
   1,2-Diacyl-sn-glycerol (ditetradecanoyl, n-C14:0) [periplasm] → 1,2-Diacyl-sn-glycerol (ditetradecanoyl, n-C14:0) [cytosol]
   MetaNetX MNXR94676

3. 1,2 diacylglycerol transport via flipping (periplasm to cytoplasm, n-C14:1)
   1,2-Diacyl-sn-glycerol (ditetradec-7-enoyl, n-C14:1) [periplasm] → 1,2-Diacyl-sn-glycerol (ditetradec-7-enoyl, n-C14:1) [cytosol]
   MetaNetX MNXR94677

4. 1,2 diacylglycerol transport via flipping (periplasm to cytoplasm, n-C16:0)
   1,2-Diacyl-sn-glycerol (dihexadecanoyl, n-C16:0) [periplasm] → 1,2-Diacyl-sn-glycerol (dihexadecanoyl, n-C16:0) [cytosol]
   MetaNetX MNXR94678

5. 1,2 diacylglycerol transport via flipping (periplasm to cytoplasm, n-C16:1)
   1,2-Diacyl-sn-glycerol (dihexadec-9-enoyl, n-C16:1) [periplasm] → 1,2-Diacyl-sn-glycerol (dihexadec-9-enoyl, n-C16:1) [cytosol]
   MetaNetX MNXR94679

6. 1,2 diacylglycerol transport via flipping (periplasm to cytoplasm, n-C18:0)
   1,2-Diacyl-sn-glycerol (dioctadecanoyl, n-C18:0) [periplasm] → 1,2-Diacyl-sn-glycerol (dioctadecanoyl, n-C18:0) [cytosol]
   MetaNetX MNXR94680

7. 1,2 diacylglycerol transport via flipping (periplasm to cytoplasm, n-C18:1)
   1,2-Diacyl-sn-glycerol (dioctadec-11-enoyl, n-C18:1) [periplasm] → 1,2-Diacyl-sn-glycerol (dioctadec-11-enoyl, n-C18:1) [cytosol]
   MetaNetX MNXR94681

8. (R)-Propane-1,2-diol facilitated transport (periplasm)
   (R)-Propane-1,2-diol [periplasm] ⇌ (R)-Propane-1,2-diol [cytosol]
   Genes: k141_98_74
   MetaNetX MNXR94683

9. (S)-Propane-1,2-diol facilitated transport (periplasm)
   (S)-Propane-1,2-diol [periplasm] ⇌ (S)-Propane-1,2-diol [cytosol]
   Genes: k141_98_74
   MetaNetX MNXR94684

10. 2 5 diketo D gluconate transport via proton symport  reversible  periplasm
   2,5-diketo-D-gluconate [periplasm] + H+ [periplasm] → 2,5-diketo-D-gluconate [cytosol] + H+ [cytosol]

11. 2-Acyl-sn-glycero-3-phosphatidate (n-C14:1) transporter via facilitated diffusion (periplasm)
   2-tetradec-7-enoyl-sn-glycerol 3-phosphate [periplasm] → 2-tetradec-7-enoyl-sn-glycerol 3-phosphate [cytosol]
   MetaNetX MNXR94745

12. 2-Acyl-sn-glycero-3-phosphatidate (n-C16:1) transporter via facilitated diffusion (periplasm)
   2-hexadec-9-enoyl-sn-glycerol 3-phosphate [periplasm] → 2-hexadec-9-enoyl-sn-glycerol 3-phosphate [cytosol]
   MetaNetX MNXR94747

13. 2-Acyl-sn-glycero-3-phosphoethanolamine (n-C14:1) transporter via facilitated diffusion (periplasm)
   2-Acyl-sn-glycero-3-phosphoethanolamine (n-C14:1) [periplasm] → 2-Acyl-sn-glycero-3-phosphoethanolamine (n-C14:1) [cytosol]
   MetaNetX MNXR94752

14. 2-Acyl-sn-glycero-3-phosphoethanolamine (n-C16:1) transporter via facilitated diffusion (periplasm)
   2-Acyl-sn-glycero-3-phosphoethanolamine (n-C16:1) [periplasm] → 2-Acyl-sn-glycero-3-phosphoethanolamine (n-C16:1) [cytosol]
   MetaNetX MNXR94754

15. 2-Acyl-sn-glycero-3-phosphoglycerol (n-C14:0) transporter via facilitated diffusion (periplasm)
   2-Acyl-sn-glycero-3-phosphoglycerol (n-C14:0) [periplasm] → 2-Acyl-sn-glycero-3-phosphoglycerol (n-C14:0) [cytosol]
   MetaNetX MNXR94765

16. 2-Acyl-sn-glycero-3-phosphoglycerol (n-C14:1) transporter via facilitated diffusion (periplasm)
   2-Acyl-sn-glycero-3-phosphoglycerol (n-C14:1) [periplasm] → 2-Acyl-sn-glycero-3-phosphoglycerol (n-C14:1) [cytosol]
   MetaNetX MNXR94766

17. 2-Acyl-sn-glycero-3-phosphoglycerol (n-C16:0) transporter via facilitated diffusion (periplasm)
   2-Acyl-sn-glycero-3-phosphoglycerol (n-C16:0) [periplasm] → 2-Acyl-sn-glycero-3-phosphoglycerol (n-C16:0) [cytosol]
   MetaNetX MNXR94767

18. 2-Acyl-sn-glycero-3-phosphoglycerol (n-C16:1) transporter via facilitated diffusion (periplasm)
   2-Acyl-sn-glycero-3-phosphoglycerol (n-C16:1) [periplasm] → 2-Acyl-sn-glycero-3-phosphoglycerol (n-C16:1) [cytosol]
   MetaNetX MNXR94768

19. 2-Acyl-sn-glycero-3-phosphoglycerol (n-C18:0) transporter via facilitated diffusion (periplasm)
   2-Acyl-sn-glycero-3-phosphoglycerol (n-C18:0) [periplasm] → 2-Acyl-sn-glycero-3-phosphoglycerol (n-C18:0) [cytosol]
   MetaNetX MNXR94769

20. 2-Acyl-sn-glycero-3-phosphoglycerol (n-C18:1) transporter via facilitated diffusion (periplasm)
   2-Acyl-sn-glycero-3-phosphoglycerol (n-C18:1) [periplasm] → 2-Acyl-sn-glycero-3-phosphoglycerol (n-C18:1) [cytosol]
   MetaNetX MNXR94770

21. 2 ketogluconate transporter
   2-Dehydro-D-gluconate [periplasm] + H+ [periplasm] → 2-Dehydro-D-gluconate [cytosol] + H+ [cytosol]
   MetaNetX MNXR94790

22. 3OXOADPt LPAREN pp RPAREN
   3-Oxoadipate [periplasm] + H+ [periplasm] → 3-Oxoadipate [cytosol] + H+ [cytosol]
   MetaNetX MNXR94969

23. 4 Oxopentanoate transport via Na symport
   4 Oxopentanoate [periplasm] + Sodium [periplasm] → 4 Oxopentanoate [cytosol] + Sodium [cytosol]

24. 4-aminobutyrate transport in via proton symport (periplasm)
   4-Aminobutanoate [periplasm] + H+ [periplasm] → 4-Aminobutanoate [cytosol] + H+ [cytosol]
   Genes: k141_54_74
   Rhea 28915, 28916; MetaNetX MNXR94994

25. Acetaldehyde reversible transport (periplasm)
   Acetaldehyde [periplasm] ⇌ Acetaldehyde [cytosol]
   Genes: none (spontaneous)
   MetaNetX MNXR95212

26. N-Acetyl-D-glucosamine transport via PEP:Pyr PTS  (periplasm)
   N-Acetyl-D-glucosamine [periplasm] + Phosphoenolpyruvate [cytosol] → N-Acetyl-D-glucosamine 6-phosphate [cytosol] + Pyruvate [cytosol]
   Genes: (k141_115_58 and k141_61_127) or (k141_18_9 and k141_61_127) or (k141_115_58 and k141_61_126 and k141_61_127)
   MetaNetX MNXR95253

27. N-acetyl-D-mannosamine transport via PTS  (periplasm)
   N-Acetyl-D-mannosamine [periplasm] + Phosphoenolpyruvate [cytosol] → N-Acetyl-D-mannosamine 6-phosphate [cytosol] + Pyruvate [cytosol]
   Genes: (k141_61_127 and k141_61_240 and k141_61_241 and k141_61_242) or (k141_61_126 and k141_61_127 and k141_61_240 and k141_61_241 and k141_61_242)
   MetaNetX MNXR95275

28. Adenine transport via proton symport (reversible) (periplasm)
   Adenine [periplasm] + H+ [periplasm] → Adenine [cytosol] + H+ [cytosol]
   Genes: k141_14_8 or k141_49_56
   Rhea 28719, 28720; MetaNetX MNXR95446

29. Adenosine transport in via proton symport (periplasm)
   Adenosine [periplasm] + H+ [periplasm] → Adenosine [cytosol] + H+ [cytosol]
   Genes: k141_81_26
   Rhea 29987, 29988; MetaNetX MNXR95461

30. AEP transport via ABC system periplasm
   2-Aminoethylphosphonate [periplasm] + ATP [cytosol] + H2O [cytosol] → 2-Aminoethylphosphonate [cytosol] + ADP [cytosol] + H+ [cytosol] + Phosphate [cytosol]
   Genes: k141_101_6 or k141_54_29 or k141_54_77
   Rhea 32775, 32776; MetaNetX MNXR95498

31. D-alanyl-D-alanine (DalaDala) transport via ABC system (periplasm)
   D-Alanyl-D-alanine [periplasm] + ATP [cytosol] + H2O [cytosol] → ADP [cytosol] + D-Alanyl-D-alanine [cytosol] + H+ [cytosol] + Phosphate [cytosol]
   Genes: k141_61_175 or (k141_46_14 and k141_46_15) or (k141_106_45 and k141_106_46 and k141_106_47 and k141_46_14) or (k141_106_46 and k141_106_47 and k141_46_14 and k141_46_15) or (k141_106_46 and k141_106_47 and k141_106_49 and k141_46_14 and k141_46_15)
   MetaNetX MNXR95677

32. L-alanine transport via ABC system (periplasm)
   L-Alanine [periplasm] + ATP [cytosol] + H2O [cytosol] → ADP [cytosol] + L-Alanine [cytosol] + H+ [cytosol] + Phosphate [cytosol]
   Genes: k141_74_19 or k141_76_8 or (k141_76_8 and k141_84_75) or (k141_49_4 and k141_76_8 and k141_84_75)
   MetaNetX MNXR95703

33. L-alanine transport in via proton symport (periplasm)
   L-Alanine [periplasm] + H+ [periplasm] → L-Alanine [cytosol] + H+ [cytosol]
   Genes: k141_106_116 or k141_109_13
   Rhea 29443, 29444; MetaNetX MNXR95704

34. Arbutin transport via PEP:Pyr PTS (periplasm)
   Arbutin [periplasm] + Phosphoenolpyruvate [cytosol] → Arbutin 6-phosphate [cytosol] + Pyruvate [cytosol]
   Genes: (k141_54_38 and k141_61_126 and k141_61_127) or (k141_61_126 and k141_61_127 and k141_65_22)
   Rhea 34943, 34944; MetaNetX MNXR95932

35. L-arginine transport via ABC system (periplasm), EC 3.6.3.21
   L-Arginine [periplasm] + ATP [cytosol] + H2O [cytosol] → ADP [cytosol] + L-Arginine [cytosol] + H+ [cytosol] + Phosphate [cytosol]
   Genes: k141_106_59 or k141_112_89 or (k141_106_59 and k141_109_21) or (k141_106_59 and k141_66_85) or (k141_109_23 and k141_112_89) or (k141_66_85 and k141_66_86) or (k141_106_59 and k141_109_21 and k141_61_106) or (k141_109_21 and k141_112_88 and k141_112_89) or (k141_106_57 and k141_61_105 and k141_61_106 and k141_98_46) or (k141_106_59 and k141_109_21 and k141_61_106 and k141_98_46)
   Rhea 29879, 29880; MetaNetX MNXR95952

36. Arginine/ornithine antiporter (periplasm)
   L-Arginine [periplasm] + Ornithine [cytosol] ⇌ L-Arginine [cytosol] + Ornithine [periplasm]
   Genes: k141_54_90
   Rhea 34991, 34992; MetaNetX MNXR95946

37. Ornithine transport via ABC system (periplasm), EC 3.6.3.21
   ATP [cytosol] + H2O [cytosol] + Ornithine [periplasm] → ADP [cytosol] + H+ [cytosol] + Ornithine [cytosol] + Phosphate [cytosol]
   Genes: k141_112_89 or (k141_109_23 and k141_112_89) or (k141_106_59 and k141_112_89 and k141_61_105) or (k141_109_21 and k141_112_88 and k141_112_89)
   Rhea 29883, 29884; MetaNetX MNXR102222

38. L lysine transport in via proton symport  periplasm
   L-Arginine [periplasm] + H+ [periplasm] → L-Arginine [cytosol] + H+ [cytosol]
   Genes: k141_106_98

39. Arsenate reversible transport via symport (periplasm)
   Arsenate [periplasm] + H+ [periplasm] → Arsenate [cytosol] + H+ [cytosol]
   MetaNetX MNXR96074

40. L-aspartate transport via ABC system (periplasm), EC 3.6.3.21
   L-Aspartate [periplasm] + ATP [cytosol] + H2O [cytosol] → ADP [cytosol] + L-Aspartate [cytosol] + H+ [cytosol] + Phosphate [cytosol]
   Genes: (k141_106_59 and k141_66_85) or (k141_109_20 and k141_109_22) or (k141_109_20 and k141_109_23) or (k141_109_20 and k141_109_22 and k141_109_23)
   Rhea 29039, 29040; MetaNetX MNXR96103

41. L-aspartate uptake via facillitated diffusion
   L-Aspartate [periplasm] ⇌ L-Aspartate [cytosol]
   Genes: k141_61_258

42. Beta-alanine transport in via proton symport (periplasm)
   Beta-Alanine [periplasm] + H+ [periplasm] → Beta-Alanine [cytosol] + H+ [cytosol]
   Genes: k141_106_116
   Rhea 29459, 29460; MetaNetX MNXR96212

43. Bicarbonate transport via ABC system (periplasm)
   ATP [cytosol] + H2O [cytosol] + Bicarbonate [periplasm] → ADP [cytosol] + H+ [cytosol] + Bicarbonate [cytosol] + Phosphate [cytosol]
   Genes: k141_51_48 and k141_84_75
   MetaNetX MNXR96227

44. Calcium transport via ABC system (periplasm), EC 3.6.3.8
   ATP [cytosol] + Calcium [periplasm] + H2O [cytosol] → ADP [cytosol] + Calcium [cytosol] + H+ [cytosol] + Phosphate [cytosol]
   Genes: k141_112_47 or k141_49_69 or k141_54_59
   Rhea 18105, 18106; MetaNetX MNXR96434

45. Cellobiose transport via PEPPyr PTS
   Cellobiose [extracellular space] + Phosphoenolpyruvate [cytosol] → 6-Phospho-beta-D-glucosyl-(1,4)-D-glucose [cytosol] + Pyruvate [cytosol]
   Genes: (k141_61_126 and k141_61_127) or (k141_41_21 and k141_61_126 and k141_61_200) or (k141_54_38 and k141_61_126 and k141_61_127) or (k141_61_126 and k141_61_127 and k141_98_32) or (k141_14_33 and k141_54_5 and k141_61_126 and k141_61_127 and k141_61_200) or (k141_41_21 and k141_61_126 and k141_61_127 and k141_61_200 and k141_98_32) or (k141_51_124 and k141_61_126 and k141_61_127 and k141_61_200 and k141_66_82) or (k141_61_126 and k141_61_127 and k141_61_198 and k141_61_199 and k141_61_200)
   MetaNetX MNXR96586

46. L-Cysteinylglycine (Cys-Gly) transport via ABC system (periplasm)
   ATP [cytosol] + Cys Gly [periplasm] + H2O [cytosol] → ADP [cytosol] + Cys Gly [cytosol] + H+ [cytosol] + Phosphate [cytosol]
   Genes: (k141_46_14 and k141_46_15) or (k141_106_45 and k141_106_46 and k141_106_47 and k141_46_14) or (k141_106_46 and k141_106_47 and k141_46_14 and k141_46_15) or (k141_106_46 and k141_106_47 and k141_106_49 and k141_46_14 and k141_46_15)
   MetaNetX MNXR96656

47. Choline transport via ABC system (periplasm)
   ATP [cytosol] + Choline [periplasm] + H2O [cytosol] → ADP [cytosol] + Choline [cytosol] + H+ [cytosol] + Phosphate [cytosol]
   Genes: (k141_112_49 and k141_112_50) or (k141_112_49 and k141_51_8) or (k141_58_81 and k141_58_82)
   Rhea 38715, 38716; MetaNetX MNXR96691

48. Chitobiose transport via PEP:Pyr PTS (periplasm)
   N,N'-diacetylchitobiose [periplasm] + Phosphoenolpyruvate [cytosol] → Diacetylchitobiose-6-phosphate [cytosol] + Pyruvate [cytosol]
   Genes: k141_61_126 or (k141_61_126 and k141_61_127 and k141_61_198 and k141_61_199 and k141_61_200)
   MetaNetX MNXR138170

49. Citrate transport via sodium symport periplasm
   Citrate [periplasm] + 2 Sodium [periplasm] → Citrate [cytosol] + 2 Sodium [cytosol]
   Genes: k141_74_44
   MetaNetX MNXR96749

50. Citrate proton symport periplasm
   Citrate [periplasm] + H+ [periplasm] → Citrate [cytosol] + H+ [cytosol]
   Genes: k141_101_29
   Rhea 32123, 32124; MetaNetX MNXR96746

51. Chloramphenicol transport via diffusion  periplasm to cytosol
   Chloramphenicol [periplasm] → Chloramphenicol [cytosol]

52. CO2 transporter via diffusion (periplasm)
   CO2 [periplasm] ⇌ CO2 [cytosol]
   Genes: none (spontaneous)
   MetaNetX MNXR96810

53. L-carnitine transport via ABC system (periplasm)
   ATP [cytosol] + L-Carnitine [periplasm] + H2O [cytosol] → ADP [cytosol] + L-Carnitine [cytosol] + H+ [cytosol] + Phosphate [cytosol]
   Genes: (k141_112_49 and k141_112_50) or (k141_58_81 and k141_58_82)
   Rhea 38719, 38720; MetaNetX MNXR96905

54. L-carnitine outward transport (H+ antiport)
   L-Carnitine [periplasm] + H+ [periplasm] → L-Carnitine [cytosol] + H+ [cytosol]
   Genes: k141_54_34
   MetaNetX MNXR96907

55. Crotonobetaine transport via ABC system (periplasm)
   ATP [cytosol] + Crotonobetaine [periplasm] + H2O [cytosol] → ADP [cytosol] + Crotonobetaine [cytosol] + H+ [cytosol] + Phosphate [cytosol]
   Genes: k141_58_81 and k141_58_82
   MetaNetX MNXR96938

56. Cronobetaine outward transport (H+ antiport)
   Crotonobetaine [periplasm] + H+ [periplasm] ⇌ Crotonobetaine [cytosol] + H+ [cytosol]
   Genes: k141_54_34
   MetaNetX MNXR96939

57. Copper transport via ABC system (periplasm), EC 3.6.3.4
   ATP [cytosol] + Copper [periplasm] + H2O [cytosol] → ADP [cytosol] + Copper [cytosol] + H+ [cytosol] + Phosphate [cytosol]
   Genes: k141_38_20 or (k141_77_66 and k141_77_67)
   Rhea 10376, 10377; MetaNetX MNXR96952

58. Cytidine transport in via proton symport (periplasm)
   Cytidine [periplasm] + H+ [periplasm] → Cytidine [cytosol] + H+ [cytosol]
   Genes: k141_81_26
   Rhea 29983, 29984; MetaNetX MNXR97044

59. Deoxyadenosine transport in via proton symport (periplasm)
   Deoxyadenosine [periplasm] + H+ [periplasm] → Deoxyadenosine [cytosol] + H+ [cytosol]
   Genes: k141_81_26
   Rhea 29979, 29980; MetaNetX MNXR97080

60. D-alanine transport via ABC peptide transporter
   D-Alanine [periplasm] + ATP [cytosol] + H2O [cytosol] → ADP [cytosol] + D-Alanine [cytosol] + H+ [cytosol] + Phosphate [cytosol]
   Genes: k141_76_8

61. D-alanine transport in via proton symport (periplasm)
   D-Alanine [periplasm] + H+ [periplasm] → D-Alanine [cytosol] + H+ [cytosol]
   Genes: k141_106_116
   Rhea 28903, 28904; MetaNetX MNXR97135

62. Deoxycytidine transport in via proton symport (periplasm)
   Deoxycytidine [periplasm] + H+ [periplasm] → Deoxycytidine [cytosol] + H+ [cytosol]
   Genes: k141_81_26
   Rhea 29975, 29976; MetaNetX MNXR97209

63. D-serine transport in via proton symport (periplasm)
   H+ [periplasm] + D-Serine [periplasm] → H+ [cytosol] + D-Serine [cytosol]
   Genes: k141_106_116
   MetaNetX MNXR97798

64. Deoxyuridine transport in via proton symport (periplasm)
   Deoxyuridine [periplasm] + H+ [periplasm] → Deoxyuridine [cytosol] + H+ [cytosol]
   Genes: k141_81_26
   Rhea 29967, 29968; MetaNetX MNXR97820

65. 1-deoxy-d-xyluose transport
   1-deoxy-D-xylulose [periplasm] + H+ [periplasm] → 1-deoxy-D-xylulose [cytosol] + H+ [cytosol]
   MetaNetX MNXR97834

66. Ethanolamine transport in via proton symport
   Ethanolamine [periplasm] + H+ [periplasm] → Ethanolamine [cytosol] + H+ [cytosol]
   Genes: k141_106_98 or k141_54_25
   MetaNetX MNXR97975

67. Ethanol reversible transport via diffusion (periplasm)
   Ethanol [periplasm] ⇌ Ethanol [cytosol]
   Genes: none (spontaneous)
   Rhea 35267, 35268; MetaNetX MNXR97980

68. Fatty-acid--CoA ligase (butanoate transport via vectoral Co-A coupling)
   ATP [cytosol] + Butyrate (n-C4:0) [periplasm] + CoA [cytosol] + H+ [periplasm] → AMP [cytosol] + Butanoyl-CoA [cytosol] + H+ [cytosol] + Diphosphate [cytosol]
   Genes: k141_61_273
   MetaNetX MNXR99201

69. Fatty-acid--CoA ligase (isovalerate transport via vectoral Co-A coupling)
   3-Methylbutanoic acid [periplasm] + ATP [cytosol] + CoA [cytosol] + H+ [periplasm] → AMP [cytosol] + H+ [cytosol] + Isovaleryl-CoA [cytosol] + Diphosphate [cytosol]
   Genes: k141_61_273
   MetaNetX MNXR99202

70. Enterochelin transport2 via ABC system periplasm
   ATP [cytosol] + Enterochelin [cytosol] + H2O [cytosol] → ADP [cytosol] + Enterochelin [periplasm] + H+ [cytosol] + Phosphate [cytosol]
   Genes: k141_65_27 or k141_65_28
   MetaNetX MNXR99542

71. Formamide transport
   Formamide [cytosol] ⇌ Formamide [periplasm]
   MetaNetX MNXR99611

72. Fructose transport via PEP:Pyr PTS (f6p generating) (periplasm)
   D-Fructose [periplasm] + Phosphoenolpyruvate [cytosol] → D-Fructose 6-phosphate [cytosol] + Pyruvate [cytosol]
   Genes: (k141_61_127 and k141_61_240 and k141_61_241 and k141_61_242) or (k141_61_126 and k141_61_127 and k141_61_240 and k141_61_241 and k141_61_242)
   MetaNetX MNXR99662

73. D-fructose transport via PEP:Pyr PTS (periplasm)
   D-Fructose [periplasm] + Phosphoenolpyruvate [cytosol] → D-Fructose 1-phosphate [cytosol] + Pyruvate [cytosol]
   Genes: (k141_61_126 and k141_66_111) or (k141_102_10 and k141_61_127 and k141_66_111) or (k141_102_10 and k141_61_126 and k141_61_127 and k141_66_111)
   MetaNetX MNXR99661

74. Fumarate transport via diffusion in (periplasm)
   Fumarate [periplasm] ⇌ Fumarate [cytosol]
   Genes: k141_61_258

75. Sn-glycerol-3-phosphocholine transport via ABC system (periplasm)
   ATP [cytosol] + Sn-Glycero-3-phosphocholine [periplasm] + H2O [cytosol] → ADP [cytosol] + Sn-Glycero-3-phosphocholine [cytosol] + H+ [cytosol] + Phosphate [cytosol]
   Genes: (k141_106_32 and k141_18_13 and k141_58_119) or (k141_106_32 and k141_51_144 and k141_58_119)
   MetaNetX MNXR99873

76. Sn-glycerol-3-phosphoethanolamine transport via ABC system (periplasm)
   ATP [cytosol] + Sn-Glycero-3-phosphoethanolamine [periplasm] + H2O [cytosol] → ADP [cytosol] + Sn-Glycero-3-phosphoethanolamine [cytosol] + H+ [cytosol] + Phosphate [cytosol]
   Genes: (k141_106_32 and k141_18_13 and k141_58_119) or (k141_106_32 and k141_51_144 and k141_58_119)
   MetaNetX MNXR99883

77. Sn-glycerol-3-phosphoglycerol transport via ABC system (periplasm)
   ATP [cytosol] + Glycerophosphoglycerol [periplasm] + H2O [cytosol] → ADP [cytosol] + Glycerophosphoglycerol [cytosol] + H+ [cytosol] + Phosphate [cytosol]
   Genes: (k141_106_32 and k141_18_13 and k141_58_119) or (k141_106_32 and k141_51_144 and k141_58_119)
   MetaNetX MNXR99885

78. Sn-glycerol-3-phosphoethanolamine transport via ABC system (periplasm)
   ATP [cytosol] + Sn-Glycero-3-phospho-1-inositol [periplasm] + H2O [cytosol] → ADP [cytosol] + Sn-Glycero-3-phospho-1-inositol [cytosol] + H+ [cytosol] + Phosphate [cytosol]
   Genes: (k141_106_32 and k141_18_13 and k141_58_119) or (k141_106_32 and k141_51_144 and k141_58_119)
   MetaNetX MNXR99887

79. Sn-glycerol-3-phosphoserine transport via ABC system (periplasm)
   ATP [cytosol] + Glycerophosphoserine [periplasm] + H2O [cytosol] → ADP [cytosol] + Glycerophosphoserine [cytosol] + H+ [cytosol] + Phosphate [cytosol]
   Genes: (k141_106_32 and k141_18_13 and k141_58_119) or (k141_106_32 and k141_51_144 and k141_58_119)
   MetaNetX MNXR99892

80. D-galacturonate transport via proton symport, reversible (periplasm)
   D-Galacturonate [periplasm] + H+ [periplasm] → D-Galacturonate [cytosol] + H+ [cytosol]
   Genes: k141_112_38 and k141_112_40
   MetaNetX MNXR100020

81. D-galactose transport via ABC system (periplasm), EC 3.6.3.17
   ATP [cytosol] + D-Galactose [periplasm] + H2O [cytosol] → ADP [cytosol] + D-Galactose [cytosol] + H+ [cytosol] + Phosphate [cytosol]
   Genes: k141_2_8 or (k141_2_8 and k141_2_9) or (k141_119_14 and k141_2_8 and k141_76_5) or (k141_119_14 and k141_2_8 and k141_31_32 and k141_76_5) or (k141_2_8 and k141_31_32 and k141_76_5 and k141_77_6) or (k141_2_8 and k141_61_175 and k141_76_5 and k141_77_6)
   MetaNetX MNXR100023

82. D-glucosamine transport via PEP:Pyr PTS (periplasm)
   D-Glucosamine [periplasm] + Phosphoenolpyruvate [cytosol] → D-Glucosamine 6-phosphate [cytosol] + Pyruvate [cytosol]
   Genes: (k141_61_127 and k141_61_240 and k141_61_241 and k141_61_242) or (k141_61_126 and k141_61_127 and k141_61_240 and k141_61_241 and k141_61_242)
   MetaNetX MNXR100034

83. D-glucuronate transport via proton symport, reversible (periplasm)
   D-Glucuronate [periplasm] + H+ [periplasm] → D-Glucuronate [cytosol] + H+ [cytosol]
   Genes: k141_112_38 and k141_112_40
   Rhea 28955, 28956; MetaNetX MNXR100234

84. D-glucose transport via ABC system (periplasm), EC 3.6.3.17
   ATP [cytosol] + D-Glucose [periplasm] + H2O [cytosol] → ADP [cytosol] + D-Glucose [cytosol] + H+ [cytosol] + Phosphate [cytosol]
   Genes: k141_2_8 or (k141_106_32 and k141_58_119) or (k141_2_8 and k141_2_9)
   MetaNetX MNXR100236

85. D-glucose transport via PEP:Pyr PTS (periplasm)
   D-Glucose [periplasm] + Phosphoenolpyruvate [cytosol] → D-Glucose 6-phosphate [cytosol] + Pyruvate [cytosol]
   Genes: k141_61_127 or (k141_18_9 and k141_61_127) or (k141_61_126 and k141_61_127) or (k141_115_58 and k141_61_126 and k141_61_127) or (k141_18_9 and k141_61_126 and k141_61_127) or (k141_61_127 and k141_61_240 and k141_61_241 and k141_61_242) or (k141_61_126 and k141_61_127 and k141_61_240 and k141_61_241 and k141_61_242)
   MetaNetX MNXR100237

86. L-glutamine transport via ABC system (periplasm), EC 3.6.3.21
   ATP [cytosol] + L-Glutamine [periplasm] + H2O [cytosol] → ADP [cytosol] + L-Glutamine [cytosol] + H+ [cytosol] + Phosphate [cytosol]
   Genes: (k141_66_85 and k141_66_86) or (k141_112_88 and k141_66_85 and k141_66_86)
   Rhea 29895, 29896; MetaNetX MNXR100258

87. L-glutamate transport via ABC system (periplasm), EC 3.6.3.21
   ATP [cytosol] + L-Glutamate [periplasm] + H2O [cytosol] → ADP [cytosol] + L-Glutamate [cytosol] + H+ [cytosol] + Phosphate [cytosol]
   Genes: (k141_106_59 and k141_66_85) or (k141_109_20 and k141_109_22) or (k141_109_20 and k141_109_23) or (k141_109_20 and k141_109_22 and k141_109_23)
   Rhea 29035, 29036; MetaNetX MNXR100299

88. L-glutamate transport via proton symport, reversible (periplasm)
   L-Glutamate [periplasm] + H+ [periplasm] → L-Glutamate [cytosol] + H+ [cytosol]
   Genes: k141_109_21 and k141_112_38
   MetaNetX MNXR100300

89. Na+/glutamate symport (periplasm)
   L-Glutamate [periplasm] + Sodium [periplasm] → L-Glutamate [cytosol] + Sodium [cytosol]
   Genes: k141_109_21 and k141_112_38
   Rhea 29031, 29032; MetaNetX MNXR100285

90. Glyceraldehyde facilitated diffusion (periplasm)
   D-Glyceraldehyde [periplasm] ⇌ D-Glyceraldehyde [cytosol]
   Genes: k141_21_3 or k141_98_74
   MetaNetX MNXR100311

91. Glycine betaine transport via ABC system (periplasm)
   ATP [cytosol] + Glycine betaine [periplasm] + H2O [cytosol] → ADP [cytosol] + Glycine betaine [cytosol] + H+ [cytosol] + Phosphate [cytosol]
   Genes: (k141_112_49 and k141_112_50) or (k141_112_49 and k141_51_8) or (k141_58_81 and k141_58_82)
   Rhea 32783, 32784; MetaNetX MNXR100314

92. Glycine betaine transport via proton symport (periplasm)
   Glycine betaine [periplasm] + H+ [periplasm] → Glycine betaine [cytosol] + H+ [cytosol]
   Genes: k141_54_34
   MetaNetX MNXR100315

93. Sn-Glycerol 2-phosphate transport via ABC system (periplasm)
   ATP [cytosol] + Glycerol 2-phosphate [periplasm] + H2O [cytosol] → ADP [cytosol] + Glycerol 2-phosphate [cytosol] + H+ [cytosol] + Phosphate [cytosol]
   Genes: k141_106_32 and k141_51_144 and k141_58_119
   Rhea 34759, 34760; MetaNetX MNXR100318

94. Sn-Glycerol 3-phosphate transport via ABC system (periplasm), EC 3.6.3.20
   ATP [cytosol] + Glycerol 3-phosphate [periplasm] + H2O [cytosol] → ADP [cytosol] + Glycerol 3-phosphate [cytosol] + H+ [cytosol] + Phosphate [cytosol]
   Genes: (k141_106_32 and k141_18_13 and k141_58_119) or (k141_106_32 and k141_51_144 and k141_58_119)
   Rhea 21668, 21669; MetaNetX MNXR100320

95. Glycerol transport via channel (periplasm)
   Glycerol [cytosol] ⇌ Glycerol [periplasm]
   Genes: k141_21_3 or k141_98_74 (can also be spontaneous)
   Rhea 29675, 29676; MetaNetX MNXR100343

96. Guanine transport in via proton symport (periplasm)
   Guanine [periplasm] + H+ [periplasm] → Guanine [cytosol] + H+ [cytosol]
   Genes: k141_14_8 or k141_49_56
   MetaNetX MNXR100466

97. Guanine transport via diffusion (periplasm)
   Guanine [periplasm] ⇌ Guanine [cytosol]
   Genes: k141_14_8 or k141_49_56
   MetaNetX MNXR100465

98. Bicarbonate transport (Na/HCO3 cotransport periplasme)
   Bicarbonate [periplasm] + Sodium [periplasm] → Bicarbonate [cytosol] + Sodium [cytosol]
   Genes: k141_61_258
   MetaNetX MNXR100485

99. H2O transport via diffusion (periplasm)
   H2O [periplasm] ⇌ H2O [cytosol]
   Genes: k141_112_115 (can also be spontaneous)
   Rhea 29667, 29668; MetaNetX MNXR98641

100. Mercury  Hg2  transport via diffusion  periplasm to cytoplasm
   Mercury charged 2 [periplasm] → Mercury charged 2 [cytosol]

101. L-histidine transport via ABC system (periplasm), EC 3.6.3.21
   ATP [cytosol] + H2O [cytosol] + L-Histidine [periplasm] → ADP [cytosol] + H+ [cytosol] + L-Histidine [cytosol] + Phosphate [cytosol]
   Genes: k141_112_89 or k141_74_19 or (k141_106_59 and k141_66_85) or (k141_109_23 and k141_112_89)
   Rhea 29891, 29892; MetaNetX MNXR100644

102. L-histidine reversible transport via proton symport (periplasm)
   H+ [periplasm] + L-Histidine [periplasm] → H+ [cytosol] + L-Histidine [cytosol]
   Genes: k141_106_116 or k141_54_74
   Rhea 37047, 37048; MetaNetX MNXR100645

103. H+/K+ gastric/non-gastric P-ATPase and ABC ATPase (periplasm), EC 3.6.3.10, 3.6.3.12
   ATP [cytosol] + H2O [cytosol] + Potassium [periplasm] → ADP [cytosol] + H+ [periplasm] + Potassium [cytosol] + Phosphate [cytosol]
   Genes: k141_117_76 and k141_117_77
   Rhea 16777, 16778; MetaNetX MNXR100657

104. Hypoxanthine transport in via proton symport (periplasm)
   H+ [periplasm] + Hypoxanthine [periplasm] → H+ [cytosol] + Hypoxanthine [cytosol]
   Genes: k141_14_8
   MetaNetX MNXR100748

105. Hypoxanthine transport (periplasm)
   Hypoxanthine [periplasm] ⇌ Hypoxanthine [cytosol]
   Genes: k141_14_8
   MetaNetX MNXR100749

106. Isocitrate transport in via proton symport
   H+ [periplasm] + Isocitrate [periplasm] → H+ [cytosol] + Isocitrate [cytosol]
   Genes: k141_101_29
   MetaNetX MNXR100787

107. L-alanyl-D-glutamate transport in via proton symport (periplasm)
   L-alanine-D-glutamate [periplasm] + H+ [periplasm] → L-alanine-D-glutamate [cytosol] + H+ [cytosol]
   Genes: k141_109_13
   Rhea 35123, 35124; MetaNetX MNXR101004

108. L-alanyl-L-glutamate transport in via proton symport (periplasm)
   L-alanine-L-glutamate [periplasm] + H+ [periplasm] → L-alanine-L-glutamate [cytosol] + H+ [cytosol]
   Genes: k141_109_13
   Rhea 35131, 35132; MetaNetX MNXR101006

109. L-lysine transport via ABC system (periplasm), EC 3.6.3.21
   ATP [cytosol] + H2O [cytosol] + L-Lysine [periplasm] → ADP [cytosol] + H+ [cytosol] + L-Lysine [cytosol] + Phosphate [cytosol]
   Genes: k141_112_89 or (k141_109_23 and k141_112_89) or (k141_112_88 and k141_66_85) or (k141_66_85 and k141_66_86) or (k141_106_59 and k141_112_89 and k141_61_105) or (k141_109_21 and k141_112_88 and k141_112_89)
   Rhea 29887, 29888; MetaNetX MNXR101265

Subsystem: Transport, Inner Membrane